One subsystem of 1126011.4 (emmamglass/PATHGENN), a genome-scale metabolic model of Listeria monocytogenes 07PF0776: 3 reactions and 17 genes.
The model file names no subsystems; reactions are grouped by the subsystem or pathway that their identifiers have in BiGG, VMH, KEGG or MetaCyc, so a group may be only a fragment of its pathway.
The model names genes by KEGG entries, such as ptx:ABW99_20025. These are probably homologs, not this organism's own genes.

1. Hexokinase, EC 2.7.1.1, 2.7.1.2
   ATP + D-Glucose <-> ADP + H+ + D-glucose-6-phosphate  (cytosol)
   Genes: ptx:ABW99_20025 or masw:AM586_23275 or atm:ANT_08960 or miu:ABE85_02535 or bce:BC0441 or lmc:Lm4b_00041 or myl:C3E77_01360 or lch:Lcho_3330 or lmp:MUO_06915 or rdp:RD2015_3675 or roc:HF520_01695 or cbe:Cbei_4565 or gym:GYMC10_4090 or bgl:bglu_1g08040

2. Myo-Inositol-1(Or 4)-Monophosphatase, EC 3.1.3.25
   Inositol 3-phosphate + H2O -> Phosphate + L-Inositol  (cytosol)
   Genes: eat:EAT1b_2794 or lmf:LMOf2365_1083

3. myo-Inositol:NAD+ 2-oxidoreductase, EC 1.1.1.18
   L-Inositol + NAD <-> 2-Inosose + NADH + H+  (cytosol)
   Genes: rbz:B9057_15570

Genes: ptx:ABW99_20025, masw:AM586_23275, atm:ANT_08960, miu:ABE85_02535, bce:BC0441, lmc:Lm4b_00041, myl:C3E77_01360, lch:Lcho_3330, lmp:MUO_06915, rdp:RD2015_3675, roc:HF520_01695, cbe:Cbei_4565, gym:GYMC10_4090, bgl:bglu_1g08040, rbz:B9057_15570, eat:EAT1b_2794, lmf:LMOf2365_1083

Subsystem: Streptomycin biosynthesis